One subsystem of AGORA2 Streptococcus mutans M2A, a genome-scale metabolic model of Streptococcus mutans M2A, version 2.01: 11 reactions and 11 genes.

- apoprotein + CoA -> acyl carrier protein + H+ + adenosine 3,5-bismonophosphate(4-) in the cytosol. acyl-carrier protein synthase (EC 2.7.8.7), encoded by SMU74_RS06910.
- ATP + (R)-Pantothenate -> D-4-Phosphopantothenate + ADP + H+ in the cytosol. Pantothenate Kinase (EC 2.7.1.33), encoded by SMU74_RS08175 or SMU74_RS08175.
- D-4-Phosphopantothenate + ATP + L-cysteine -> N-((R)-4-Phosphopantothenoyl)-L-cysteine + AMP + H+ + Diphosphate in the cytosol. Phosphopantothenate-Cysteine Ligase (EC 6.3.2.-, 6.3.2.5), encoded by SMU74_RS05765.
- N-((R)-4-Phosphopantothenoyl)-L-cysteine + H+ -> CO2 + Pantetheine 4-phosphate in the cytosol. Phosphopantothenoylcysteine Decarboxylase (EC 4.1.1.36), encoded by (coaC [WP_002262265.1] or SMU74_RS05770) and SMU74_RS05765.
- ATP + H+ + Pantetheine 4-phosphate -> Dephospho-CoA + Diphosphate in the cytosol. Phosphopantetheine Adenylyltransferase (Ec 2.7.7.3), encoded by SMU74_RS04780.
- ATP + Dephospho-CoA -> ADP + CoA + H+ in the cytosol. Dephospho Coenzyme A Kinase (EC 2.7.1.24), encoded by WP_002310474.1 or SMU74_RS07050.
- ATP + pantetheine <-> ADP + H+ + Pantetheine 4-phosphate in the cytosol. ATP:Pantothenate 4-Phosphotransferase (EC 2.7.1.33), encoded by SMU74_RS08175.
- D-4-Phosphopantothenate + CTP + L-cysteine -> N-((R)-4-Phosphopantothenoyl)-L-cysteine + CMP + H+ + Diphosphate in the cytosol. (R)-4-Phosphopantothenate:L-Cysteine Ligase Ec:6.3.2.5, encoded by SMU74_RS05765.
- 2-Dehydropantoate <-> 3-methyl-2-oxobutanoate + formaldehyde in the cytosol. 2 dehydropantoate formaldehyde lyase 3 methyl 2 oxobutanoate forming, encoded by SMU74_RS00800.
- 3-methyl-2-oxobutanoate + H2O + 5,10-Methylenetetrahydrofolate -> 2-Dehydropantoate + 5,6,7,8-Tetrahydrofolate in the cytosol. 3-methyl-2-oxobutanoate hydroxymethyltransferase (EC 2.1.2.11), encoded by SMU74_RS00800.
- 2-Dehydropantoate + H+ + NADPH <-> NADP+ + (R)-Pantoate in the cytosol. 2 dehydropantoate 2 reductase (EC 1.1.1.169), encoded by SMU74_RS02060 or ilvC [WP_002262760.1].

Genes: SMU74_RS00800, SMU74_RS06910, WP_002310474.1, SMU74_RS07050, SMU74_RS02060, ilvC, SMU74_RS08175, coaC, SMU74_RS05770, SMU74_RS05765, SMU74_RS04780

Subsystem: CoA synthesis